# Nicotinate and nicotinamide metabolism - Staphylococcus aureus CA-347 (MRSA)
KEGG pathway sauc00760
Organism: Staphylococcus aureus CA-347 (MRSA) (Prokaryotes > Bacteria > Bacilli > Staphylococcus)
Projected from a reference pathway through KEGG orthologs, so not all of it need apply to this organism.
Class: Metabolism > Metabolism of cofactors and vitamins

Reactions:
- Nicotinate D-ribonucleotide <=> Deamino-NAD+. ATP + Nicotinate D-ribonucleotide <=> Diphosphate + Deamino-NAD+ (R03005, EC 2.7.7.18). Catalysed by nicotinate-nucleotide adenylyltransferase: nadD (CA347_1589).
- Deamino-NAD+ => NAD+. ATP + Deamino-NAD+ + Ammonia <=> AMP + Diphosphate + NAD+ (R00189, EC 6.3.1.5). Catalysed by NAD+ synthase: nadE (CA347_2001).
- Nicotinate D-ribonucleotide <=> Nicotinate. Nicotinate D-ribonucleotide + Diphosphate + ADP + Orthophosphate <=> Nicotinate + 5-Phospho-alpha-D-ribose 1-diphosphate + ATP + H2O + H+ (R01724, EC 6.3.4.21). Catalysed by nicotinate phosphoribosyltransferase: CA347_2002.
- Nicotinate D-ribonucleoside <=> Nicotinate. Nicotinate D-ribonucleoside + Orthophosphate <=> Nicotinate + alpha-D-Ribose 1-phosphate + H+ (R02295, EC 2.4.2.1). Catalysed by purine-nucleoside phosphorylase: deoD (CA347_148), deoD (CA347_2218).
- Nicotinamide D-ribonucleotide <=> NAD+. ATP + Nicotinamide D-ribonucleotide <=> Diphosphate + NAD+ (R00137, EC 2.7.7.18). Catalysed by nicotinate-nucleotide adenylyltransferase: nadD.
- NAD+ => NADP+. ATP + NAD+ <=> ADP + NADP+ (R00104, EC 2.7.1.23). Catalysed by NAD+ kinase: CA347_923.
- NAD+ => Nicotinamide. NAD+ + Histone N6-acetyl-L-lysine + H2O <=> Nicotinamide + Histone-L-lysine + O-Acetyl-ADP-ribose + H+ (R10633, EC 2.3.1.286). Catalysed by NAD-dependent protein deacetylase/lipoamidase: CA347_2286.
- NAD+ => Nicotinamide. NAD+ + Protein N6-acetyl-L-lysine + H2O <=> Nicotinamide + Protein lysine + O-Acetyl-ADP-ribose + H+ (R10634, EC 2.3.1.286). Catalysed by NAD-dependent protein deacetylase/lipoamidase: CA347_2286.
- Nicotinamide-beta-riboside <=> Nicotinamide. Nicotinamide-beta-riboside + Orthophosphate <=> Nicotinamide + alpha-D-Ribose 1-phosphate (R02294, EC 2.4.2.1). Catalysed by purine-nucleoside phosphorylase: deoD.
